Alternate Carbon and Nitrogen source, D Amino acids Metabolism in an organism or community that the file does not name
Subsystem of SRR9205804.asm1 (Gibbons-Lab/2021_microbiome_course_data), a genome-scale metabolic model of an organism or community that the file does not name. It holds 3 reactions and 1 gene.
The model file names no subsystems; reactions are grouped by the subsystem or pathway that their identifiers have in BiGG, VMH, KEGG or MetaCyc, so a group may be only a fragment of its pathway.

- L-Cysteine <=> D-Cysteine in the cytosol. Cysteine racemase, encoded by k141_87_40.
- L-Methionine <=> D-Methionine in the cytosol. Methionine racemase, encoded by k141_87_40.
- FAD + H2O + D-Methionine => 2-keto-4-methylthiobutyrate + FADH2 + Ammonium in the cytosol. D Amino acid dehydrogenase  D met, no gene assigned.